Pathway: Starch and sucrose metabolism - Chryseobacterium sp. 3008163
KEGG pathway chrs00500
Organism: Chryseobacterium sp. 3008163 (Prokaryotes > Bacteria > Bacteroidota > Chryseobacterium)
The steps and any description are KEGG's general ones. This genome's genes are matched to them by orthology.
Only part of this genome's gene assignments is listed here.
Class: Metabolism > Carbohydrate metabolism

## Glycogen biosynthesis, glucose-1P => glycogen/starch (module M00854, complete in this genome)
(1) D-Glucose 1-phosphate => UDP-glucose. Reaction R00289.
(2) UDP-glucose => Amylose. Reaction R00292.
(3) From the substrate of step 1: D-Glucose 1-phosphate => ADP-glucose. ATP + D-Glucose 1-phosphate <=> Diphosphate + ADP-glucose (R00948, EC 2.7.7.27). Catalysed by glucose-1-phosphate adenylyltransferase: EAG08_19495.
(4) ADP-glucose => Amylose. ADP-glucose + Amylose <=> ADP + Amylose (R02421, EC 2.4.1.21). Catalysed by starch synthase: EAG08_15540, EAG08_19490.
(5) Amylose <=> Starch (R02110, EC 2.4.1.18). Catalysed by 1,4-alpha-glucan branching enzyme: glgB (EAG08_19485).

## Glycogen degradation, glycogen => glucose-6P (module M00855, partly present)
(1) Starch => D-Glucose 1-phosphate. Starch + Orthophosphate <=> Amylose + D-Glucose 1-phosphate (R02111, EC 2.4.1.1). Catalysed by glycogen phosphorylase: glgP (EAG08_15465); 4-alpha-glucanotransferase: EAG08_08495.
(2) D-Glucose 1-phosphate <=> D-Glucose 6-phosphate (R08639, EC 5.4.2.2). Catalysed by phosphoglucomutase: EAG08_19970.

## Further reactions
- D-Glucose => D-Glucose 6-phosphate. ATP + D-Glucose <=> ADP + D-Glucose 6-phosphate (R00299, EC 2.7.1.2). Catalysed by glucokinase: EAG08_11840.
- alpha,alpha-Trehalose => D-Glucose. alpha,alpha-Trehalose + H2O <=> 2 D-Glucose (R00010, EC 3.2.1.28). Catalysed by alpha,alpha-trehalase: EAG08_07365.
- D-Glucose 6-phosphate <=> D-Fructose 6-phosphate (R00771, EC 5.3.1.9). Catalysed by glucose-6-phosphate isomerase: EAG08_12520.
- Cellobiose => D-Glucose. Cellobiose + H2O <=> 2 D-Glucose (R00306, EC 3.2.1.21). Catalysed by beta-glucosidase: bglX (EAG08_00185), EAG08_00575, bglX (EAG08_03555), EAG08_04790, EAG08_20690, EAG08_20700.
- Cellodextrin => Cellobiose + D-Glucose. Cellodextrin + (n-2) H2O <=> (n-2) D-Glucose + Cellobiose (R02887, EC 3.2.1.21). Catalysed by beta-glucosidase: bglX, EAG08_00575, EAG08_04790, EAG08_20690, EAG08_20700.
- Starch => D-Glucose. Starch + H2O <=> D-Glucose + Starch (R01790, EC 3.2.1.3). Catalysed by glucan 1,4-alpha-glucosidase: EAG08_02570.
- Starch <=> Dextrin + Maltose (R02112, EC 3.2.1.1). Catalysed by alpha-amylase: EAG08_05440, EAG08_14315.
- Maltose => D-Glucose + Amylose. Amylose + n D-Glucose <=> n Maltose (R05196, EC 2.4.1.25). Catalysed by 4-alpha-glucanotransferase: EAG08_08495.
- Dextrin => D-Glucose. Dextrin + H2O <=> D-Glucose + Dextrin (R01791, EC 3.2.1.3). Catalysed by glucan 1,4-alpha-glucosidase: EAG08_02570.
- Maltodextrin => Maltose. Maltodextrin + H2O <=> Maltose (R11262, EC 3.2.1.1). Catalysed by alpha-amylase: EAG08_05440, EAG08_14315.
- Sucrose => D-Glucose + D-Fructose. Sucrose + H2O <=> D-Fructose + D-Glucose (R00801, EC 3.2.1.26). Catalysed by beta-fructofuranosidase: EAG08_00685.
- D-Fructose => D-Fructose 6-phosphate. ATP + D-Fructose <=> ADP + D-Fructose 6-phosphate (R00760, EC 2.7.1.4). Catalysed by fructokinase: EAG08_00680.
- Sucrose 6-phosphate => D-Fructose + D-Glucose 6-phosphate. Sucrose 6-phosphate + H2O <=> D-Fructose + D-Glucose 6-phosphate (R03921, EC 3.2.1.26). Catalysed by beta-fructofuranosidase: EAG08_00685.
- beta-D-Glucoside => D-Glucose. beta-D-Glucoside + H2O <=> D-Glucose + ROH (R03527, EC 3.2.1.21). Catalysed by beta-glucosidase: bglX, EAG08_00575, EAG08_04790, EAG08_20690, EAG08_20700.

## Modules complete in this genome
- Glycogen biosynthesis, glucose-1P => glycogen/starch (M00854)
